1034345.3 (emmamglass/ProbioticsAndWomensHealth): Exchange and demand reactions
Organism: Senegalimassilia anaerobia JC110
48 reactions.

Boundary reactions, extracellular, both ways: PAN; Trithionate; L-Leucine; Sulfate; Nitrate; L-Phenylalanine; BIOT; Fe2+; Thiamin; Cl-; Nicotinamide; Folate; L-Methionine; Deoxycytidine; K+; L-Tyrosine; Co2+; Inosine; Phosphate; L-Histidine; Na+; Mn2+; Mg; Ca2+; Riboflavin; Pyridoxol; L-Proline; L-Valine; L-Tryptophan; H2O; H+; Nitrite; Menaquinol 8; D-mannose-6-phosphate; L-Alanine; L-Arginine; L-Asparagine; L-Aspartate; L-Cysteine; L-Glutamine; L-Glutamate; Glycine; L-Isoleucine; L-Lysine; L-Serine; L-Threonine; D-Glucose.
Boundary reactions, cytosol, leaves the system: Biomass.